One subsystem of iEKO11_1354 (pascalaldo/bigg_models_data), a genome-scale metabolic model of an organism or community that the file does not name: 56 reactions and 43 genes.

1. core oligosaccharide lipid A transport via ABC system (periplasm)
   core oligosaccharide lipid A [cytosol] + H2O [cytosol] + ATP [cytosol] → H+ [cytosol] + Phosphate [cytosol] + core oligosaccharide lipid A [periplasm] + ADP [cytosol]
   Genes: EKO11_2916

2. Lipid A core kinase (periplasm)
   Undecaprenyl diphosphate + core oligosaccharide lipid A → Undecaprenyl phosphate + core oligosaccharide lipid A diphosphate  (periplasm)
   Genes: EKO11_1579

3. core oligosaccharide lipid A diphosphate transport via ABC system (periplasm to extracellular)
   core oligosaccharide lipid A diphosphate [periplasm] + H2O [cytosol] + ATP [cytosol] → core oligosaccharide lipid A diphosphate [extracellular space] + H+ [cytosol] + Phosphate [cytosol] + ADP [cytosol]
   Genes: EKO11_0518 and EKO11_0517 and EKO11_0519 and EKO11_4052 and EKO11_4051

4. undecaprenyl phosphate transport (cytoplasm to periplasm)
   Undecaprenyl phosphate [periplasm] → Undecaprenyl phosphate [cytosol]

5. undecaprenyl phosphate-L-Ara4FN transferase
   Undecaprenyl phosphate + uridine 5''-diphospho-{beta}-4-deoxy-4-formamido-L-arabinose → UDP + undecaprenyl phosphate-4-amino-4-formyl-L-arabinose  (cytosol)
   Genes: EKO11_1510

6. undecaprenyl phosphate-L-Ara4FN formylase
   H2O + undecaprenyl phosphate-4-amino-4-formyl-L-arabinose → undecaprenyl phosphate-4-amino-4-deoxy-L-arabinose + Formate  (cytosol)
   Genes: EKO11_1508

7. transport (cytoplasm to periplasm)
   undecaprenyl phosphate-4-amino-4-deoxy-L-arabinose [cytosol] → undecaprenyl phosphate-4-amino-4-deoxy-L-arabinose [periplasm]
   Genes: EKO11_1506 and EKO11_1505

8. 4-amino-4-deoxy-L-arabinotransferase (LPS lipid A modification, periplasmic face of membrane))
   undecaprenyl phosphate-4-amino-4-deoxy-L-arabinose + core oligosaccharide lipid A → Undecaprenyl phosphate + 4-Amino-4-deoxy-L-arabinose modified core oligosaccharide lipid A  (periplasm)
   Genes: EKO11_1507

9. arabinose modified core oligosaccharide lipid A transport via ABC system (periplasm to extracellular)
   H2O [cytosol] + ATP [cytosol] + 4-Amino-4-deoxy-L-arabinose modified core oligosaccharide lipid A [periplasm] → H+ [cytosol] + 4-Amino-4-deoxy-L-arabinose modified core oligosaccharide lipid A [extracellular space] + Phosphate [cytosol] + ADP [cytosol]
   Genes: EKO11_0518 and EKO11_0517 and EKO11_0519 and EKO11_4052 and EKO11_4051

10. core oligosaccharide lipid A transport via ABC system (periplasm to extracellular)
   H2O [cytosol] + core oligosaccharide lipid A [periplasm] + ATP [cytosol] → H+ [cytosol] + core oligosaccharide lipid A [extracellular space] + Phosphate [cytosol] + ADP [cytosol]
   Genes: EKO11_0518 and EKO11_0517 and EKO11_0519 and EKO11_4052 and EKO11_4051

11. core oligosaccharide lipid A:hexadecanoate transferase (n-C16:0) (extracellular membrane)
   H+ + core oligosaccharide lipid A + Hexadecanoate (n-C16:0) → hepta-acylated core oligosaccharide lipid A (E. coli) + H2O  (extracellular space)
   Genes: EKO11_3243

12. enterobacterial common antigen (x4) core oligosaccharide lipid A transport via ABC system (periplasm to extracellular)
   H2O [cytosol] + ATP [cytosol] + (enterobacterial common antigen)x4 core oligosaccharide lipid A [periplasm] → H+ [cytosol] + (enterobacterial common antigen)x4 core oligosaccharide lipid A [extracellular space] + Phosphate [cytosol] + ADP [cytosol]
   Genes: EKO11_0518 and EKO11_0517 and EKO11_0519 and EKO11_4052 and EKO11_4051

13. enterobacterial common antigen transferase (flippase, cytoplasm to periplasm)
   Undecaprenyl-diphospho N-acetylglucosamine-N-acetylmannosaminuronate-N-acetamido-4,6-dideoxy-D-galactose [cytosol] → Undecaprenyl-diphospho N-acetylglucosamine-N-acetylmannosaminuronate-N-acetamido-4,6-dideoxy-D-galactose [periplasm]
   Genes: EKO11_4564

14. enterobacterial common antigen polymerase (periplasm)
   2 Undecaprenyl-diphospho N-acetylglucosamine-N-acetylmannosaminuronate-N-acetamido-4,6-dideoxy-D-galactose → H+ + Undecaprenyl diphosphate + (enterobacterial common antigen)x2 undecaprenyl-diphosphate  (periplasm)
   Genes: EKO11_4562 and EKO11_4571

15. enterobacterial common antigen polymerase (periplasm)
   Undecaprenyl-diphospho N-acetylglucosamine-N-acetylmannosaminuronate-N-acetamido-4,6-dideoxy-D-galactose + (enterobacterial common antigen)x2 undecaprenyl-diphosphate → (enterobacterial common antigen)x3 undecaprenyl-diphosphate + H+ + Undecaprenyl diphosphate  (periplasm)
   Genes: EKO11_4562 and EKO11_4571

16. enterobacterial common antigen polymerase (periplasm)
   (enterobacterial common antigen)x3 undecaprenyl-diphosphate + Undecaprenyl-diphospho N-acetylglucosamine-N-acetylmannosaminuronate-N-acetamido-4,6-dideoxy-D-galactose → H+ + (enterobacterial common antigen)x4 undecaprenyl-diphosphate + Undecaprenyl diphosphate  (periplasm)
   Genes: EKO11_4562 and EKO11_4571

17. glucosyltransferase I (LPS core synthesis)
   UDPglucose + inner core oligosaccharide lipid A (E coli) → H+ + UDP + glucosyl-inner core oligosaccharide lipid A  (cytosol)
   Genes: EKO11_0092

18. KDO(2)-lipid IV A transport via ABC system (periplasm to extracellular)
   H2O [cytosol] + KDO(2)-lipid IV(A) [periplasm] + ATP [cytosol] → H+ [cytosol] + KDO(2)-lipid IV(A) [extracellular space] + Phosphate [cytosol] + ADP [cytosol]
   Genes: EKO11_0518 and EKO11_0517 and EKO11_0519 and EKO11_4052 and EKO11_4051

19. 3-deoxy -D-manno-octulosonic -acid 8-phosphate synthase, EC 2.5.1.55
   D-Arabinose 5-phosphate + H2O + Phosphoenolpyruvate → Phosphate + 3-Deoxy-D-manno-octulosonate 8-phosphate  (cytosol)
   Genes: EKO11_2639

20. 3-deoxy-manno-octulosonate-8-phosphatase, EC 3.1.3.45
   H2O + 3-Deoxy-D-manno-octulosonate 8-phosphate → 3-Deoxy-D-manno-2-octulosonate + Phosphate  (cytosol)
   Genes: EKO11_0520

21. 3-deoxy-manno-octulosonate cytidylyltransferase, EC 2.7.7.38
   3-Deoxy-D-manno-2-octulosonate + CTP → CMP-3-deoxy-D-manno-octulosonate + Diphosphate  (cytosol)
   Genes: EKO11_2912

22. 3-deoxy-D-manno-octulosonic acid transferase, EC 2.4.99.12
   CMP-3-deoxy-D-manno-octulosonate + 2,3,2'3'-Tetrakis(beta-hydroxymyristoyl)-D-glucosaminyl-1,6-beta-D-glucosamine 1,4'-bisphosphate → H+ + KDO-lipid IV(A) + CMP  (cytosol)
   Genes: EKO11_0090

23. 3-deoxy-D-manno-octulosonic acid transferase, EC 2.4.99.13
   CMP-3-deoxy-D-manno-octulosonate + KDO-lipid IV(A) → H+ + CMP + KDO(2)-lipid IV(A)  (cytosol)
   Genes: EKO11_0090

24. Endotoxin Synthesis (lauroyl transferase), EC 2.3.1.241
   KDO(2)-lipid IV(A) + Dodecanoyl-ACP (n-C12:0ACP) → acyl carrier protein + KDO(2)-lipid IV(A) with laurate  (cytosol)
   Genes: EKO11_2779

25. UDP-N-acetylglucosamine acyltransferase, EC 2.3.1.129
   UDP-N-acetyl-D-glucosamine + (R)-3-Hydroxytetradecanoyl-[acyl-carrier protein] ⇌ acyl carrier protein + UDP-3-O-(3-hydroxytetradecanoyl)-N-acetylglucosamine  (cytosol)
   Genes: acpP and EKO11_3737

26. UDP-3-O-acetylglucosamine deacetylase, EC 3.5.1.108
   H2O + UDP-3-O-(3-hydroxytetradecanoyl)-N-acetylglucosamine → Acetate + UDP-3-O-(3-hydroxytetradecanoyl)-D-glucosamine  (cytosol)
   Genes: EKO11_3818

27. UDP-3-O-(3-hydroxymyristoyl)glucosamine acyltransferase, EC 2.3.1.191
   (R)-3-Hydroxytetradecanoyl-[acyl-carrier protein] + UDP-3-O-(3-hydroxytetradecanoyl)-D-glucosamine → H+ + acyl carrier protein + UDP-2,3-bis(3-hydroxytetradecanoyl)glucosamine  (cytosol)
   Genes: EKO11_3739

28. Lipid A disaccaride synthase, EC 2.4.1.182
   2,3-Bis(3-hydroxytetradecanoyl)-beta-D-glucosaminyl 1-phosphate + UDP-2,3-bis(3-hydroxytetradecanoyl)glucosamine → H+ + Lipid A Disaccharide + UDP  (cytosol)
   Genes: EKO11_3736

29. Tetraacyldisaccharide 4'kinase, EC 2.7.1.130
   Lipid A Disaccharide + ATP → H+ + 2,3,2'3'-Tetrakis(beta-hydroxymyristoyl)-D-glucosaminyl-1,6-beta-D-glucosamine 1,4'-bisphosphate + ADP  (cytosol)
   Genes: EKO11_2915

30. UDP-sugar hydrolase, EC 3.6.1.54
   H2O + UDP-2,3-bis(3-hydroxytetradecanoyl)glucosamine → 2 H+ + UMP + 2,3-Bis(3-hydroxytetradecanoyl)-beta-D-glucosaminyl 1-phosphate  (cytosol)
   Genes: EKO11_3323

31. Endotoxin Synthesis (myristoyl transferase), EC 2.3.1.243
   Myristoyl-ACP (n-C14:0ACP) + KDO(2)-lipid IV(A) with laurate → KDO(2)-lipid (A) + acyl carrier protein  (cytosol)
   Genes: EKO11_1914

32. heptosyltransferase I (LPS core synthesis), EC 2.4
   KDO(2)-lipid (A) + ADP-L-glycero-D-manno-heptose → H+ + heptosyl-kdo2-lipidA + ADP  (cytosol)
   Genes: EKO11_0100

33. heptosyltransferase II (LPS core synthesis), EC 2
   heptosyl-kdo2-lipidA + ADP-L-glycero-D-manno-heptose → H+ + ADP + heptosyl-heptosyl-kdo2-lipidA  (cytosol)
   Genes: EKO11_0101

34. LPS heptose kinase I (LPS core synthesis)
   heptosyl-heptosyl-kdo2-lipidA + ATP → H+ + phospho-heptosyl-heptosyl-kdo2-lipidA + ADP  (cytosol)
   Genes: EKO11_0093

35. heptosyltransferase III (LPS core synthesis)
   phospho-heptosyl-heptosyl-kdo2-lipidA + ADP-L-glycero-D-manno-heptose → H+ + heptosyl-phospho-heptosyl-heptosyl-kdo2-lipidA + ADP  (cytosol)
   Genes: EKO11_0091

36. lipid A transport via ABC system (periplasm)
   KDO(2)-lipid (A) [cytosol] + H2O [cytosol] + ATP [cytosol] → H+ [cytosol] + Phosphate [cytosol] + ADP [cytosol] + KDO(2)-lipid (A) [periplasm]
   Genes: EKO11_2916

37. lipid A transport via ABC system (periplasm to extracellular)
   H2O [cytosol] + ATP [cytosol] + KDO(2)-lipid (A) [periplasm] → H+ [cytosol] + KDO(2)-lipid (A) [extracellular space] + Phosphate [cytosol] + ADP [cytosol]
   Genes: EKO11_0518 and EKO11_0517 and EKO11_0519 and EKO11_4052 and EKO11_4051

38. Lipid A:hexadecanoate transferase (n-C16:0) (extracellular membrane)
   KDO(2)-lipid (A) + H+ + Hexadecanoate (n-C16:0) → H2O + hepta-acylated KDO(2)-lipid (A)  (extracellular space)
   Genes: EKO11_3243

39. phosphoethanolamine transferase (c-C16:1)
   phosphatidylethanolamine (dihexadec-9enoyl, n-C16:1) + KDO(2)-lipid (A) → 1,2-Diacyl-sn-glycerol (dihexadec-9-enoyl, n-C16:1) + phosphoethanolamine KDO(2)-lipid (A)  (periplasm)
   Genes: EKO11_0187

40. phosphoethanolamine lipid A transport via ABC system (periplasm to extracellular)
   phosphoethanolamine KDO(2)-lipid (A) [periplasm] + H2O [cytosol] + ATP [cytosol] → H+ [cytosol] + phosphoethanolamine KDO(2)-lipid (A) [extracellular space] + Phosphate [cytosol] + ADP [cytosol]
   Genes: EKO11_0518 and EKO11_0517 and EKO11_0519 and EKO11_4052 and EKO11_4051

41. phosphoethanolamine transferase (c-C16:1)
   phosphatidylethanolamine (dioctadec-11-enoyl, n-C18:1) + KDO(2)-lipid (A) → phosphoethanolamine KDO(2)-lipid (A) + 1,2-Diacyl-sn-glycerol (dioctadec-11-enoyl, n-C18:1)  (periplasm)
   Genes: EKO11_0187

42. Endotoxin Synthesis (palmitoleoyl ACP)
   cis-hexadec-9-enoyl-[acyl-carrier protein] (n-C16:1) + KDO(2)-lipid IV(A) → acyl carrier protein + KDO(2)-lipid IV(A) with palmitoleoyl  (cytosol)
   Genes: EKO11_1340

43. Endotoxin Synthesis (myristoyl transferase)
   Myristoyl-ACP (n-C14:0ACP) + KDO(2)-lipid IV(A) with palmitoleoyl → cold adapted KDO(2)-lipid (A) + acyl carrier protein  (cytosol)
   Genes: EKO11_1914

44. lipid (cold) A transport via ABC system (periplasm)
   cold adapted KDO(2)-lipid (A) [cytosol] + H2O [cytosol] + ATP [cytosol] → H+ [cytosol] + cold adapted KDO(2)-lipid (A) [periplasm] + Phosphate [cytosol] + ADP [cytosol]
   Genes: EKO11_2916

45. cold lipid A transport via ABC system (periplasm to extracellular)
   cold adapted KDO(2)-lipid (A) [periplasm] + H2O [cytosol] + ATP [cytosol] → H+ [cytosol] + cold adapted KDO(2)-lipid (A) [extracellular space] + Phosphate [cytosol] + ADP [cytosol]
   Genes: EKO11_0518 and EKO11_0517 and EKO11_0519 and EKO11_4052 and EKO11_4051

46. O16 antigen (x4) core oligosaccharide lipid A transport via ABC system (periplasm to extracellular)
   H2O [cytosol] + (O16 antigen)x4 core oligosaccharide lipid A [periplasm] + ATP [cytosol] → H+ [cytosol] + (O16 antigen)x4 core oligosaccharide lipid A [extracellular space] + Phosphate [cytosol] + ADP [cytosol]
   Genes: EKO11_0518 and EKO11_0517 and EKO11_0519 and EKO11_4052 and EKO11_4051

47. rhamanosyl-N-acetylglucosamyl-undecaprenyl diphosphate O-acetyltransferase (LPS O16 antigen biosynthesis)
   rhamanosyl-N-acetylglucosamyl-undecaprenyl diphosphate + Acetyl-CoA → O-acetyl-rhamanosyl-N-acetylglucosamyl-undecaprenyl diphosphate + Coenzyme A  (cytosol)
   Genes: wbbJ

48. glucosyltransferase II (LPS O16 antigen biosynthesis)
   UDPglucose + galactofuranosyl-glucosyl-O-acetyl-rhamanosyl-N-acetylglucosamyl-undecaprenyl diphosphate → H+ + UDP + O16 antigen undecaprenyl diphosphate  (cytosol)

49. sedoheptulose 7-phosphate isomerase, EC 5.3.1.28
   Sedoheptulose 7-phosphate → D-Glycero-D-manno-heptose 7-phosphate  (cytosol)
   Genes: EKO11_3679

50. D-glycero-D-manno-heptose 7-phosphate kinase
   D-Glycero-D-manno-heptose 7-phosphate + ATP → H+ + D-Glycero-D-manno-heptose 1,7-bisphosphate + ADP  (cytosol)
   Genes: EKO11_0666

51. D-glycero-D-manno-heptose 1,7-bisphosphate phosphatase
   H2O + D-Glycero-D-manno-heptose 1,7-bisphosphate → Phosphate + D-Glycero-D-manno-heptose 1-phosphate  (cytosol)
   Genes: EKO11_3717

52. D-glycero-D-manno-hepose 1-phosphate adenyltransferase, EC 2.7.7.70
   H+ + ATP + D-Glycero-D-manno-heptose 1-phosphate → ADP-D-glycero-D-manno-heptose + Diphosphate  (cytosol)
   Genes: EKO11_0666

53. ADP-D-glycero-D-manno-heptose epimerase, EC 5.1.3.20
   ADP-D-glycero-D-manno-heptose → ADP-L-glycero-D-manno-heptose  (cytosol)
   Genes: EKO11_0102

54. UDP-glucuronate C-4'' decarboxylase, EC 1.1.1.305
   UDP-D-glucuronate + Nicotinamide adenine dinucleotide → CO2 + Nicotinamide adenine dinucleotide - reduced + UDP-4-keto-pyranose  (cytosol)
   Genes: EKO11_1509

55. UDP-4''-ketopentose:UDP-4-amino-4-deoxy-L-arabinose aminotransferase, EC 2.6.1.87
   L-Glutamate + UDP-4-keto-pyranose ⇌ 2-Oxoglutarate + uridine 5''-diphospho-{beta}-4-deoxy-4-amino-L-arabinose  (cytosol)
   Genes: EKO11_1511

56. UDP-L-Ara4N formyltransferase, EC 2.1.2.13
   10-Formyltetrahydrofolate + uridine 5''-diphospho-{beta}-4-deoxy-4-amino-L-arabinose → H+ + 5,6,7,8-Tetrahydrofolate + uridine 5''-diphospho-{beta}-4-deoxy-4-formamido-L-arabinose  (cytosol)
   Genes: EKO11_1509

Genes: EKO11_0518, EKO11_0517, EKO11_0519, EKO11_4052, EKO11_4051, EKO11_0102, EKO11_1579, EKO11_2916, EKO11_4562, EKO11_4571, EKO11_4564, EKO11_2779, EKO11_1914, EKO11_1340, EKO11_0092, EKO11_0666, EKO11_3717, EKO11_0093, EKO11_0100, EKO11_0101, EKO11_0091, EKO11_2912, EKO11_0520, EKO11_2639, EKO11_1507, EKO11_3243, EKO11_3736, EKO11_0090, wbbJ, EKO11_0187, EKO11_3679, EKO11_2915, EKO11_3739, acpP, EKO11_3737, EKO11_1509, EKO11_1511, EKO11_3818, EKO11_1506, EKO11_1505, EKO11_1508, EKO11_1510, EKO11_3323

Subsystem: Lipopolysaccharide Biosynthesis / Recycling